One subsystem of Helicobacter pylori 26695 (Bhagyasri20/ScRNA_seq), a genome-scale metabolic model of Helicobacter pylori 26695: 113 reactions.
The model file names no subsystems; reactions are grouped by the subsystem or pathway that their identifiers have in BiGG, VMH, KEGG or MetaCyc, so a group may be only a fragment of its pathway.

1. Adenosylcobalamin diffusion extracellular to periplasm
   Adenosylcobalamin [extracellular] <-> Adenosylcobalamin [periplasm]

2. L-alanyl-L-aspartate diffusion extracellular to periplasm
   L-alanyl-L-aspartate [extracellular] <-> L-alanyl-L-aspartate [periplasm]

3. L-alanyl-L-aspartate transport via ABC system, periplasmatic
   L-alanyl-L-aspartate [periplasm] + ATP-energy [cytosol] + H2O [cytosol] -> ADP [cytosol] + L-alanyl-L-aspartate [cytosol] + H+ [cytosol] + phosphate [cytosol]

4. L-alanyl-L-glutamine diffusion extracellular to periplasm
   L-alanyl-L-glutamine [extracellular] <-> L-alanyl-L-glutamine [periplasm]

5. L-alanyl-L-glutamine transport via ABC system, periplasmatic
   L-alanyl-L-glutamine [periplasm] + ATP-energy [cytosol] + H2O [cytosol] -> ADP [cytosol] + L-alanyl-L-glutamine [cytosol] + H+ [cytosol] + phosphate [cytosol]

6. L-alanyl-L-glutamate diffusion extracellular to periplasm
   L-alanyl-L-glutamate [extracellular] <-> L-alanyl-L-glutamate [periplasm]

7. L-alanylglycine diffusion extracellular to periplasm
   L-alanylglycine [extracellular] <-> L-alanylglycine [periplasm]

8. L-alanylglycine transport via ABC system, periplasmatic
   L-alanylglycine [periplasm] + ATP-energy [cytosol] + H2O [cytosol] -> ADP [cytosol] + L-alanylglycine [cytosol] + H+ [cytosol] + phosphate [cytosol]

9. L-arginine diffusion extracellular to periplasm
   L-arginine [extracellular] <-> L-arginine [periplasm]

10. L-arganine reversible transport via proton symport, periplasmatic
   L-arginine [periplasm] + H+ [periplasm] <-> L-arginine [cytosol] + H+ [cytosol]

11. L-aspartate diffusion extracellular to periplasm
   L-aspartate [extracellular] <-> L-aspartate [periplasm]

12. L-aspartate reversible transport via proton symport, periplasmatic
   L-aspartate [periplasm] + H+ [periplasm] <-> L-aspartate [cytosol] + H+ [cytosol]

13. Benzamide transport via proton symport, periplasm
   Benzamide [periplasm] + H+ [periplasm] <-> Benzamide [cytosol] + H+ [cytosol]

14. Beta-glucuronidase reaction product export Benzoate, periplasmatic
   Benzoate [cytosol] -> Benzoate [periplasm]

15. Cadmium transport out via ABC system, periplasmatic
   ATP-energy [cytosol] + Cadmium [cytosol] + H2O [cytosol] -> ADP [cytosol] + Cadmium [periplasm] + H+ [cytosol] + phosphate [cytosol]

16. Cobalt transport in/out via permease (no H+), periplasmatic
   Co2+ [cytosol] <-> Co2+ [periplasm]

17. Folate diffusion extracellular to periplasm
   Folate [extracellular] <-> Folate [periplasm]

18. Folate transport via ECF transporter, periplasmatic
   ATP-energy [cytosol] + Folate [periplasm] + H2O [cytosol] -> ADP [cytosol] + Folate [cytosol] + H+ [cytosol] + phosphate [cytosol]

19. L-glutamate diffusion extracellular to periplasm
   L-glutamate [extracellular] <-> L-glutamate [periplasm]

20. Na+/glutamate symport (reversible), periplasmatic
   L-glutamate [periplasm] + Sodium [periplasm] <-> L-glutamate [cytosol] + Sodium [cytosol]

21. Glycyl-L-asparagine diffusion extracellular to periplasm
   Glycyl-L-asparagine [extracellular] <-> Glycyl-L-asparagine [periplasm]

22. Glycyl-L-asparagine transport via ABC system, periplasmatic
   ATP-energy [cytosol] + Glycyl-L-asparagine [periplasm] + H2O [cytosol] -> ADP [cytosol] + Glycyl-L-asparagine [cytosol] + H+ [cytosol] + phosphate [cytosol]

23. Glycyl-L-aspartate diffusion extracellular to periplasm
   Glycyl-L-aspartate [extracellular] <-> Glycyl-L-aspartate [periplasm]

24. Glycyl-L-aspartate transport via ABC system, periplasmatic
   ATP-energy [cytosol] + Glycyl-L-aspartate [periplasm] + H2O [cytosol] -> ADP [cytosol] + Glycyl-L-aspartate [cytosol] + H+ [cytosol] + phosphate [cytosol]

25. Gly-Cys diffusion extracellular to periplasm
   Gly-Cys [extracellular] <-> Gly-Cys [periplasm]

26. Gly-Cys ABC transporter, periplasmatic
   ATP-energy [cytosol] + Gly-Cys [periplasm] + H2O [cytosol] -> ADP [cytosol] + Gly-Cys [cytosol] + H+ [cytosol] + phosphate [cytosol]

27. Glycylleucine diffusion extracellular to periplasm
   Glycylleucine [extracellular] <-> Glycylleucine [periplasm]

28. Transport of Glycylleucine by the Apical Pept1 Amino Acid Transporters, periplasmatic
   Glycylleucine [periplasm] + H+ [periplasm] -> Glycylleucine [cytosol] + H+ [cytosol]

29. Glycylproline diffusion extracellular to periplasm
   Glycylproline [extracellular] <-> Glycylproline [periplasm]

30. Glycyl-L-proline transport via ABC system, periplasmatic
   ATP-energy [cytosol] + Glycylproline [periplasm] + H2O [cytosol] -> ADP [cytosol] + Glycylproline [cytosol] + H+ [cytosol] + phosphate [cytosol]

31. Glycyl-L-tyrosine diffusion extracellular to periplasm
   Glycyl-L-tyrosine [extracellular] <-> Glycyl-L-tyrosine [periplasm]

32. Glycyl-L-tyrosine transport via ABC system, periplasmatic
   ATP-energy [cytosol] + Glycyl-L-tyrosine [periplasm] + H2O [cytosol] -> ADP [cytosol] + Glycyl-L-tyrosine [cytosol] + H+ [cytosol] + phosphate [cytosol]

33. L-histidine diffusion extracellular to periplasm
   L-histidine [extracellular] <-> L-histidine [periplasm]

34. L-isoleucine diffusion extracellular to periplasm
   L-isoleucine [extracellular] <-> L-isoleucine [periplasm]

35. Potassium transport via uniport reversible (facilitated diffusion), periplasmatic
   Potassium [periplasm] <-> Potassium [cytosol]

36. L-lactate diffusion extracellular to periplasm
   L-lactate [extracellular] <-> L-lactate [periplasm]

37. L-leucine diffusion extracellular to periplasm
   L-leucine [extracellular] <-> L-leucine [periplasm]

38. L-methionyl-L-alanine diffusion extracellular to periplasm
   L-methionyl-L-alanine [extracellular] <-> L-methionyl-L-alanine [periplasm]

39. L-methionyl-L-alanine transport via ABC system, periplasmatic
   ATP-energy [cytosol] + H2O [cytosol] + L-methionyl-L-alanine [periplasm] -> ADP [cytosol] + H+ [cytosol] + L-methionyl-L-alanine [cytosol] + phosphate [cytosol]

40. L-methionine-R-sulfoxide diffusion extracellular to periplasm
   L-methionine-R-sulfoxide [extracellular] <-> L-methionine-R-sulfoxide [periplasm]

41. L-Methionine Sulfoxide diffusion extracellular to periplasm
   L-Methionine Sulfoxide [extracellular] <-> L-Methionine Sulfoxide [periplasm]

42. D-Methionine diffusion extracellular to periplasm
   D-Methionine [extracellular] <-> D-Methionine [periplasm]

43. L-methionine diffusion extracellular to periplasm
   L-methionine [extracellular] <-> L-methionine [periplasm]

44. L-methionine reversible transport via proton symport, periplasmatic
   H+ [periplasm] + L-methionine [periplasm] <-> H+ [cytosol] + L-methionine [cytosol]

45. Mn2+ diffusion extracellular to periplasm
   Mn2+ [extracellular] <-> Mn2+ [periplasm]

46. Manganese transport via ABC system, periplasmatic
   ATP-energy [cytosol] + H2O [cytosol] + Mn2+ [periplasm] -> ADP [cytosol] + H+ [cytosol] + Mn2+ [cytosol] + phosphate [cytosol]

47. Sodium diffusion extracellular to periplasm
   Sodium [extracellular] <-> Sodium [periplasm]

48. Transport of Ammonium ion, periplasmatic
   Ammonium [periplasm] <-> Ammonium [cytosol]

49. Octadecanoate (n-C18:0) diffusion extracellular to periplasm
   Octadecanoate (n-C18:0) [extracellular] <-> Octadecanoate (n-C18:0) [periplasm]

50. Fatty Acid Transport via Diffusion, periplasmatic
   Octadecanoate (n-C18:0) [periplasm] <-> Octadecanoate (n-C18:0) [cytosol]

51. Lead diffusion extracellular to periplasm
   Lead [extracellular] <-> Lead [periplasm]

52. Lead (Pb+2) ABC transporter, periplasmatic
   ATP-energy [cytosol] + H2O [cytosol] + Lead [cytosol] -> ADP [cytosol] + H+ [cytosol] + Lead [periplasm] + phosphate [cytosol]

53. L-proline diffusion extracellular to periplasm
   L-proline [extracellular] <-> L-proline [periplasm]

54. L-serine diffusion extracellular to periplasm
   L-serine [extracellular] <-> L-serine [periplasm]

55. Major Facilitator (Mfs) Tcdb:2.A.18.8.1, periplasmatic
   H+ [periplasm] + L-serine [periplasm] -> H+ [cytosol] + L-serine [cytosol]

56. Major Facilitator (Mfs) Tcdb:2.A.1.44.1, periplasmatic
   L-serine [periplasm] <-> L-serine [cytosol]

57. Succinate transport via proton symport, periplasmatic
   H+ [periplasm] + Succinate [periplasm] <-> H+ [cytosol] + Succinate [cytosol]

58. Thymidine diffusion extracellular to periplasm
   Thymidine [extracellular] <-> Thymidine [periplasm]

59. Thymidine Transport in via Proton Symport Reversible, periplasmatic
   H+ [periplasm] + Thymidine [periplasm] <-> H+ [cytosol] + Thymidine [cytosol]

60. L-tyrosine diffusion extracellular to periplasm
   L-tyrosine [extracellular] <-> L-tyrosine [periplasm]

61. L-valine diffusion extracellular to periplasm
   L-valine [extracellular] <-> L-valine [periplasm]

62. Zinc diffusion extracellular to periplasm
   Zinc [extracellular] <-> Zinc [periplasm]

63. Major Facilitator(MFS) TCDB:2.A.1.14.6, periplasmatic
   Chloride [periplasm] <-> Chloride [cytosol]

64. Acetate transporter, periplasmatic
   Acetate [periplasm] <-> Acetate [cytosol]

65. D-glucose diffusion extracellular to periplasm
   D-glucose [extracellular] <-> D-glucose [periplasm]

66. L-lysine diffusion extracellular to periplasm
   L-lysine [extracellular] <-> L-lysine [periplasm]

67. (S)-malate(2-) diffusion extracellular to periplasm
   (S)-Malate [extracellular] <-> (S)-Malate [periplasm]

68. Na1[c]/malate symporter, periplasmatic
   (S)-Malate [periplasm] + Sodium [periplasm] <-> (S)-Malate [cytosol] + Sodium [cytosol]

69. L malate transport in via proton symport, periplasmatic
   H+ [periplasm] + (S)-Malate [periplasm] -> H+ [cytosol] + (S)-Malate [cytosol]

70. Menaquinone 7 diffusion extracellular to periplasm
   Menaquinone 7 [extracellular] <-> Menaquinone 7 [periplasm]

71. L-phenylalanine diffusion extracellular to periplasm
   L-phenylalanine [extracellular] <-> L-phenylalanine [periplasm]

72. Diphosphate export via proton symport, periplasmatic
   H+ [cytosol] + Diphosphate [cytosol] -> H+ [periplasm] + Diphosphate [periplasm]

73. Riboflavin diffusion extracellular to periplasm
   Riboflavin [extracellular] <-> Riboflavin [periplasm]

74. Riboflavin transport in via proton symport reversible, periplasmatic
   H+ [periplasm] + Riboflavin [periplasm] <-> H+ [cytosol] + Riboflavin [cytosol]

75. Siroheme diffusion extracellular to periplasm
   Siroheme [extracellular] <-> Siroheme [periplasm]

76. L-tryptophan diffusion extracellular to periplasm
   L-tryptophan [extracellular] <-> L-tryptophan [periplasm]

77. L-alanine diffusion extracellular to periplasm
   L-alanine [extracellular] <-> L-alanine [periplasm]

78. L-Alanine Reversible Transport via Proton Symport, periplasmatic
   L-alanine [periplasm] + H+ [periplasm] <-> L-alanine [cytosol] + H+ [cytosol]

79. Fumarate reversible transport via symport, periplasmatic
   Fumarate [periplasm] + H+ [periplasm] <-> Fumarate [cytosol] + H+ [cytosol]

80. Hypoxanthine diffusion extracellular to periplasm
   Hypoxanthine [extracellular] <-> Hypoxanthine [periplasm]

81. Menaquinone Secretion/ Uptake (Menaquinone 8), periplasmatic
   Menaquinone 8 [cytosol] <-> Menaquinone 8 [periplasm]

82. Menaquinone 8 diffusion extracellular to periplasm
   Menaquinone 8 [extracellular] <-> Menaquinone 8 [periplasm]

83. Pimelate diffusion extracellular to periplasm
   Pimelate [extracellular] <-> Pimelate [periplasm]

84. Pimelate transport via diffusion, reversible, periplasmatic
   Pimelate [periplasm] <-> Pimelate [cytosol]

85. 4-Aminobenzoate diffusion extracellular to periplasm
   4-Aminobenzoate [extracellular] <-> 4-Aminobenzoate [periplasm]

86. Butyrate transport via proton symport, periplasmatic
   Butyrate [periplasm] + H+ [periplasm] -> Butyrate [cytosol] + H+ [cytosol]

87. H2s transport (diffusion), periplasmatic
   Hydrosulfide [periplasm] <-> Hydrosulfide [cytosol]

88. Pyridoxine transport via ECF transporter, periplasmatic
   ATP-energy [cytosol] + H2O [cytosol] + Pyridoxine [periplasm] -> ADP [cytosol] + H+ [cytosol] + phosphate [cytosol] + Pyridoxine [cytosol]

89. L-asparagine diffusion extracellular to periplasm
   L-asparagine [extracellular] <-> L-asparagine [periplasm]

90. L-cysteine diffusion extracellular to periplasm
   L-cysteine [extracellular] <-> L-cysteine [periplasm]

91. L-cysteine reversible transport via proton symport, periplasmatic
   L-cysteine [periplasm] + H+ [periplasm] <-> L-cysteine [cytosol] + H+ [cytosol]

92. Nicotinic acid transport by proton symport reversible, periplasmatic
   H+ [cytosol] + Nicotinate [cytosol] <-> H+ [periplasm] + Nicotinate [periplasm]

93. (R)-Pantothenate diffusion extracellular to periplasm
   (R)-Pantothenate [extracellular] <-> (R)-Pantothenate [periplasm]

94. Ubiquinone-8 diffusion extracellular to periplasm
   Ubiquinone-8 [extracellular] <-> Ubiquinone-8 [periplasm]

95. Transport of Pyridoxal , periplasmatic
   Pyridoxal [periplasm] <-> Pyridoxal [cytosol]

96. Nickel transport via ABC system, periplasmatic
   ATP-energy [cytosol] + H2O [cytosol] + Nickel [periplasm] -> ADP [cytosol] + H+ [cytosol] + Nickel [cytosol] + phosphate [cytosol]

97. Glycine Reversible Transport via Proton Symport, periplasmatic
   Glycine [periplasm] + H+ [periplasm] <-> Glycine [cytosol] + H+ [cytosol]

98. D-Galactose Transport via Proton Symport, periplasmatic
   D-Galactose [periplasm] + 2 H+ [periplasm] <-> D-Galactose [cytosol] + 2 H+ [cytosol]

99. Transport of Orthophosphate, periplasmatic
   H+ [periplasm] + phosphate [periplasm] <-> H+ [cytosol] + phosphate [cytosol]

100. Nicotinamide diffusion extracellular to periplasm
   Nicotinamide [extracellular] <-> Nicotinamide [periplasm]

101. Nicotinamide transport by proton symport reversible, periplasmatic
   H+ [cytosol] + Nicotinamide [cytosol] <-> H+ [periplasm] + Nicotinamide [periplasm]

102. Adenosine Transport Cnt3, periplasmatic
   Adenosine [periplasm] + H+ [periplasm] <-> Adenosine [cytosol] + H+ [cytosol]

103. Cytidine Transport in via Proton Symport, Reversible, periplasmatic
   Cytidine [periplasm] + H+ [periplasm] <-> Cytidine [cytosol] + H+ [cytosol]

104. 2-deoxyadenosine diffusion extracellular to periplasm
   2-deoxyadenosine [extracellular] <-> 2-deoxyadenosine [periplasm]

105. Deoxyadenosine transport in via proton symport reversible, periplasmatic
   2-deoxyadenosine [periplasm] + H+ [periplasm] <-> 2-deoxyadenosine [cytosol] + H+ [cytosol]

106. Deoxycytidine transport in via proton symport reversible, periplasmatic
   Deoxycytidine [periplasm] + H+ [periplasm] <-> Deoxycytidine [cytosol] + H+ [cytosol]

107. Deoxyinosine diffusion extracellular to periplasm
   Deoxyinosine [extracellular] <-> Deoxyinosine [periplasm]

108. Uridine Transport in via Proton Symport Reversible, periplasmatic
   H+ [periplasm] + Uridine [periplasm] <-> H+ [cytosol] + Uridine [cytosol]

109. Nark, periplasmatic
   Nitrite [cytosol] -> Nitrite [periplasm]

110. Copper transport via ABC system, periplasmatic
   ATP-energy [cytosol] + Cu2+ [periplasm] + H2O [cytosol] -> ADP [cytosol] + Cu2+ [cytosol] + H+ [cytosol] + phosphate [cytosol]

111. Copper export via ATPase, periplasmatic
   ATP-energy [cytosol] + Cu2+ [cytosol] + H2O [cytosol] -> ADP [cytosol] + Cu2+ [periplasm] + H+ [cytosol] + phosphate [cytosol]

112. Magnesium transport via ABC system, periplasmatic
   ATP-energy [cytosol] + H2O [cytosol] + Magnesium (Mg2+) [periplasm] -> ADP [cytosol] + H+ [cytosol] + Magnesium (Mg2+) [cytosol] + phosphate [cytosol]

113. Magnesium transport in/out via permease (no H+), periplasmatic
   Magnesium (Mg2+) [cytosol] <-> Magnesium (Mg2+) [periplasm]

Subsystem: Transport, periplasmatic